Organism: Bos taurus
Category: Metabolite Pathway / Metabolic
Propagated by homology from SMP0033776

Description:
A triglyceride (TG, triacylglycerol, TAG, or triacylglyceride) is an ester derived from glycerol and three fatty acids. Triglycerides are the main constituents of body fat in humans and other animals, as well as vegetable fat. They are also present in the blood to enable the bidirectional transference of adipose fat and blood glucose from the liver, and are a major component of human skin oils. (Wikipedia) De novo biosynthesis of triglycerides is also known as the phosphatidic acid pathway, and it is mainly associated with the liver and adipose tissue. All membrane-localized enzymes are coloured dark green in the image. First, dihydroxyacetone phosphate (or glycerone phosphate) from glycolysis is used by the cytosolic enzyme glycerol-3-phosphate dehydrogenase [NAD(+)] to synthesize sn-glycerol 3-phosphate. Second, the mitochondrial outer membrane enzyme glycerol-3-phosphate acyltransferase esterifies an acyl-group to the sn-1 position of sn-glycerol 3-phosphate to form 1-acyl-sn-glycerol 3-phosphate (lysophosphatidic acid or LPA). The next three steps are localized to the endoplasmic reticulum membrane. The enzyme 1-acyl-sn-glycerol-3-phosphate acyltransferase converts LPA into phosphatidic acid (1,2-diacyl-sn-glycerol 3-phosphate) by esterifying an acyl-group to the sn-2 position of the glycerol backbone. Next, magnesium-dependent phosphatidate phosphatase catalyzes the conversion of phosphatidic acid into diacylglycerol. Last, the enzyme diacylglycerol O-acyltransferase synthesizes triacylglycerol from diacylglycerol and a fatty acyl-CoA.

Reactions among these elements:
1. Dihydroxyacetone phosphate + NADH => Glycerol 3-phosphate + NAD; enzyme: Glycerol-3-phosphate dehydrogenase [NAD(+)], cytoplasmic (GPD1)
2. Eicosanoyl-CoA + Glycerol 3-phosphate => Coenzyme A + LysoPA(20:0/0:0); enzyme: Glycerol-3-phosphate acyltransferase (GNPAT)
3. LysoPA(20:0/0:0) + Nonadecanoyl-CoA => Coenzyme A + PA(20:0/19:0); enzyme: 1-Acyl-sn-glycerol-3-phosphate acyltransferase (AGPAT1)
4. PA(20:0/19:0) + Water => DG(20:0/19:0/0:0) + Phosphate; enzyme: Phosphatidate phosphatase
5. DG(20:0/19:0/0:0) + Isotetracosanoyl-CoA => TG(20:0/19:0/i-24:0) + Coenzyme A; enzyme: Diacylglycerol O-acyltransferase

Proteins:
Glycerol-3-phosphate dehydrogenase [NAD(+)], cytoplasmic (GPD1, Q5EA88)

Metabolites:
Coenzyme A; DG(20:0/19:0/0:0); Dihydroxyacetone phosphate; Eicosanoyl-CoA; Glycerol 3-phosphate; Hydrogen Ion; Isotetracosanoyl-CoA; LysoPA(20:0/0:0); NAD; NADH; Nonadecanoyl-CoA; PA(20:0/19:0); Phosphate; TG(20:0/19:0/i-24:0); Water

References:
PMID 16305752, PMID 16276094, PMID 11860120, PMID 19393038, PMID 11827942, PMID 12077321

Pathway: De Novo Triacylglycerol Biosynthesis TG(20:0/19:0/i-24:0) (SMP0159708)